De Novo Triacylglycerol Biosynthesis TG(i-24:0/i-15:0/a-25:0) (SMP0043077, PW043981)

Organism: Homo sapiens
Category: Metabolic

Steps
1. NADH + Dihydroxyacetone phosphate + Hydrogen Ion => NAD + Glycerol 3-phosphate; catalyst: Glycerol-3-phosphate dehydrogenase [NAD(+)], cytoplasmic (GPD1)
2. Isotetracosanoyl-CoA + Glycerol 3-phosphate => Coenzyme A + LPA(i-24:0/0:0); catalyst: Glycerol-3-phosphate acyltransferase 1, mitochondrial (GPAM)
3. Isopentadecanoyl-CoA + LPA(i-24:0/0:0) => Coenzyme A + PA(i-24:0/i-15:0); catalyst: 1-acyl-sn-glycerol-3-phosphate acyltransferase alpha (AGPAT1)
4. Water + PA(i-24:0/i-15:0) => DG(i-24:0/i-15:0/0:0) + Phosphate; catalyst: Phosphatidate phosphatase LPIN1 (LPIN1)
5. DG(i-24:0/i-15:0/0:0) + Anteisopentacosanoyl-CoA => Coenzyme A + TG(i-24:0/i-15:0/a-25:0); catalyst: Diacylglycerol O-acyltransferase 1 (DGAT1)

Linked pathways
Glycolysis via Dihydroxyacetone phosphate

Proteins
Glycerol-3-phosphate acyltransferase 1, mitochondrial (GPAM, Q9HCL2); Glycerol-3-phosphate dehydrogenase [NAD(+)], cytoplasmic (GPD1, P21695); 1-acyl-sn-glycerol-3-phosphate acyltransferase alpha (AGPAT1, Q99943); Diacylglycerol O-acyltransferase 1 (DGAT1, O75907); Phosphatidate phosphatase LPIN1 (LPIN1, Q14693)

Metabolites
Anteisopentacosanoyl-CoA; Coenzyme A; DG(i-24:0/i-15:0/0:0); Dihydroxyacetone phosphate; Glycerol 3-phosphate; Hydrogen Ion; Isopentadecanoyl-CoA; Isotetracosanoyl-CoA; LPA(i-24:0/0:0); NAD; NADH; PA(i-24:0/i-15:0); Phosphate; TG(i-24:0/i-15:0/a-25:0); Water

Description
A triglyceride (TG, triacylglycerol, TAG, or triacylglyceride) is an ester derived from glycerol and three fatty acids. Triglycerides are the main constituents of body fat in humans and other animals, as well as vegetable fat. They are also present in the blood to enable the bidirectional transference of adipose fat and blood glucose from the liver, and are a major component of human skin oils. (Wikipedia) De novo biosynthesis of triglycerides is also known as the phosphatidic acid pathway, and it is mainly associated with the liver and adipose tissue. All membrane-localized enzymes are coloured dark green in the image. First, dihydroxyacetone phosphate (or glycerone phosphate) from glycolysis is used by the cytosolic enzyme glycerol-3-phosphate dehydrogenase [NAD(+)] to synthesize sn-glycerol 3-phosphate. Second, the mitochondrial outer membrane enzyme glycerol-3-phosphate acyltransferase esterifies an acyl-group to the sn-1 position of sn-glycerol 3-phosphate to form 1-acyl-sn-glycerol 3-phosphate (lysophosphatidic acid or LPA). The next three steps are localized to the endoplasmic reticulum membrane. The enzyme 1-acyl-sn-glycerol-3-phosphate acyltransferase converts LPA into phosphatidic acid (1,2-diacyl-sn-glycerol 3-phosphate) by esterifying an acyl-group to the sn-2 position of the glycerol backbone. Next, magnesium-dependent phosphatidate phosphatase catalyzes the conversion of phosphatidic acid into diacylglycerol. Last, the enzyme diacylglycerol O-acyltransferase synthesizes triacylglycerol from diacylglycerol and a fatty acyl-CoA.

References
PMID 18238778, PMID 21873652, PMID 16214399, PMID 8944226, PMID 24549054, PMID 7772607, PMID 14702039, PMID 17974005